AGORA2 Staphylococcus epidermidis NIHLM087: Butanoate metabolism
Organism: Staphylococcus epidermidis NIHLM087
7 reactions and 11 genes.

1. 2-hydroxyglutarate dehydrogenase (2HYDOGDH), EC 1.1.99.2
   2-Oxoglutarate + proton + Nicotinamide adenine dinucleotide - reduced ⇌ 2-hydroxyglutarate + Nicotinamide adenine dinucleotide  (cytosol)
   Genes: WP_002493953.1

2. acetolactate decarboxylase (ACLDC), EC 4.1.1.5
   (S)-2-Acetolactate + proton → (R)-Acetoin + Carbon dioxide  (cytosol)
   Genes: HMPREF9993_RS09320 or WP_002447055.1

3. acetoin dehydrogenase complex (ACTNDH), EC 2.3.1.190
   (R)-Acetoin + Coenzyme A + Nicotinamide adenine dinucleotide ⇌ Acetaldehyde + Acetyl-CoA + proton + Nicotinamide adenine dinucleotide - reduced  (cytosol)
   Genes: HMPREF9993_RS08645 and HMPREF9993_RS08640 and HMPREF9993_RS08635 and HMPREF9993_RS08650

4. R R butanediol dehydrogenase (BTDD_RR), EC 1.1.1.4
   R R 2 3 Butanediol + Nicotinamide adenine dinucleotide ⇌ (R)-Acetoin + proton + Nicotinamide adenine dinucleotide - reduced  (cytosol)
   Genes: HMPREF9993_RS08960

5. acyl-CoA dehydrogenase (butanoyl-CoA) (ACOAD1), EC 1.3.8.1
   crotonoyl-CoA(4-) + proton + Nicotinamide adenine dinucleotide - reduced ⇌ Butanoyl-CoA + Nicotinamide adenine dinucleotide  (cytosol)
   Genes: HMPREF9993_RS10540

6. acetoacetyl-CoA reductase reversible (PHPB2i)
   Acetoacetyl-CoA + proton + Nicotinamide adenine dinucleotide phosphate - reduced → (S)-3-hydroxybutanoyl-CoA(4-) + Nicotinamide adenine dinucleotide phosphate  (cytosol)
   Genes: WP_002485988.1 or WP_002485988.1

7. (S,S)-Butane-2,3-diol:NAD+ oxidoreductase (SBTDOX), EC 1.1.1.76
   (S,S)-2,3-Butanediol + Nicotinamide adenine dinucleotide ⇌ (S)-Acetoin + proton + Nicotinamide adenine dinucleotide - reduced  (cytosol)
   Genes: HMPREF9993_RS08370

Genes: WP_002493953.1, HMPREF9993_RS09320, WP_002447055.1, HMPREF9993_RS10540, HMPREF9993_RS08645, HMPREF9993_RS08640, HMPREF9993_RS08635, HMPREF9993_RS08650, HMPREF9993_RS08960, WP_002485988.1, HMPREF9993_RS08370